One subsystem of modelKMX_PH20 (edkerk/pcSecYeastSpecies), a genome-scale metabolic model of an organism or community that the file does not name: 21473 reactions and 269 genes (part 85 of 102).
The model file names no subsystems; reactions are grouped by the subsystem or pathway that their identifiers have in BiGG, VMH, KEGG or MetaCyc, so a group may be only a fragment of its pathway.

- H+ [extracellular] + L-valine [extracellular] -> H+ [cytoplasm] + L-valine [cytoplasm]. symport: H+, L-valine [e]=>[c], encoded by KLMA_20833.
- L-valine [cytoplasm] + H+ [extracellular] -> H+ [cytoplasm] + L-valine [extracellular]. antiport: H+ vs L-valine [e]<=>[c], encoded by KLMA_50001.
- H+ [extracellular] + L-valine [extracellular] -> H+ [cytoplasm] + L-valine [cytoplasm]. symport: H+, L-valine [e]=>[c], encoded by KLMA_50637.
- L-valine [cytoplasm] + H+ [extracellular] -> H+ [cytoplasm] + L-valine [extracellular]. antiport: H+ vs L-valine [e]<=>[c], encoded by KLMA_60558.
- H+ [extracellular] + L-valine [extracellular] -> H+ [cytoplasm] + L-valine [cytoplasm]. symport: H+, L-valine [e]=>[c], encoded by KLMA_10106.
- L-valine [cytoplasm] + H+ [extracellular] -> H+ [cytoplasm] + L-valine [extracellular]. antiport: H+ vs L-valine [e]<=>[c], encoded by KLMA_70001.
- H+ [extracellular] + L-valine [extracellular] -> H+ [cytoplasm] + L-valine [cytoplasm]. symport: H+, L-valine [e]=>[c], encoded by KLMA_60074.
- L-valine [cytoplasm] + H+ [extracellular] -> H+ [cytoplasm] + L-valine [extracellular]. antiport: H+ vs L-valine [e]<=>[c], encoded by KLMA_20366.
- H+ [extracellular] + L-valine [extracellular] -> H+ [cytoplasm] + L-valine [cytoplasm]. symport: H+, L-valine [e]=>[c], encoded by KLMA_10394.
- L-valine [cytoplasm] + H+ [extracellular] -> H+ [cytoplasm] + L-valine [extracellular]. antiport: H+ vs L-valine [e]<=>[c], encoded by KLMA_30073.
- H+ [extracellular] + L-valine [extracellular] -> H+ [cytoplasm] + L-valine [cytoplasm]. symport: H+, L-valine [e]=>[c], encoded by KLMA_10071.
- L-valine [cytoplasm] + H+ [extracellular] -> H+ [cytoplasm] + L-valine [extracellular]. antiport: H+ vs L-valine [e]<=>[c], encoded by KLMA_50233.
- H+ [extracellular] + L-valine [extracellular] -> H+ [cytoplasm] + L-valine [cytoplasm]. symport: H+, L-valine [e]=>[c], encoded by KLMA_80054.
- L-valine [cytoplasm] + H+ [extracellular] -> H+ [cytoplasm] + L-valine [extracellular]. antiport: H+ vs L-valine [e]<=>[c], encoded by KLMA_50232.
- H+ [extracellular] + L-valine [extracellular] -> H+ [cytoplasm] + L-valine [cytoplasm]. symport: H+, L-valine [e]=>[c], encoded by KLMA_30509.
- L-valine [cytoplasm] + H+ [extracellular] -> H+ [cytoplasm] + L-valine [extracellular]. antiport: H+ vs L-valine [e]<=>[c], encoded by KLMA_10532.
- H+ [extracellular] + L-valine [extracellular] -> H+ [cytoplasm] + L-valine [cytoplasm]. symport: H+, L-valine [e]=>[c], encoded by KLMA_10107.
- L-valine [cytoplasm] + H+ [extracellular] -> H+ [cytoplasm] + L-valine [extracellular]. antiport: H+ vs L-valine [e]<=>[c], encoded by KLMA_40096.
- H+ [extracellular] + L-valine [extracellular] -> H+ [cytoplasm] + L-valine [cytoplasm]. symport: H+, L-valine [e]=>[c], encoded by KLMA_30073.
- L-valine [cytoplasm] + H+ [extracellular] -> H+ [cytoplasm] + L-valine [extracellular]. antiport: H+ vs L-valine [e]<=>[c], encoded by KLMA_80174.
- H+ [extracellular] + L-valine [extracellular] -> H+ [cytoplasm] + L-valine [cytoplasm]. symport: H+, L-valine [e]=>[c], encoded by KLMA_70214.
- L-valine [cytoplasm] + H+ [extracellular] -> H+ [cytoplasm] + L-valine [extracellular]. antiport: H+ vs L-valine [e]<=>[c], encoded by KLMA_20544.
- H+ [extracellular] + L-valine [extracellular] -> H+ [cytoplasm] + L-valine [cytoplasm]. symport: H+, L-valine [e]=>[c], encoded by KLMA_80416.
- L-valine [cytoplasm] + H+ [extracellular] -> H+ [cytoplasm] + L-valine [extracellular]. antiport: H+ vs L-valine [e]<=>[c], encoded by KLMA_20151.
- H+ [extracellular] + L-valine [extracellular] -> H+ [cytoplasm] + L-valine [cytoplasm]. symport: H+, L-valine [e]=>[c], encoded by KLMA_30017.
- L-valine [cytoplasm] + H+ [extracellular] -> H+ [cytoplasm] + L-valine [extracellular]. antiport: H+ vs L-valine [e]<=>[c], encoded by KLMA_40084.
- H+ [extracellular] + L-valine [extracellular] -> H+ [cytoplasm] + L-valine [cytoplasm]. symport: H+, L-valine [e]=>[c], encoded by KLMA_60221.
- L-valine [cytoplasm] + H+ [extracellular] -> H+ [cytoplasm] + L-valine [extracellular]. antiport: H+ vs L-valine [e]<=>[c], encoded by KLMA_50139.
- H+ [extracellular] + L-valine [extracellular] -> H+ [cytoplasm] + L-valine [cytoplasm]. symport: H+, L-valine [e]=>[c], encoded by KLMA_50232.
- L-valine [cytoplasm] + H+ [extracellular] -> H+ [cytoplasm] + L-valine [extracellular]. antiport: H+ vs L-valine [e]<=>[c], encoded by KLMA_40123.
- H+ [extracellular] + L-valine [extracellular] -> H+ [cytoplasm] + L-valine [cytoplasm]. symport: H+, L-valine [e]=>[c], encoded by KLMA_30352.
- L-valine [cytoplasm] + H+ [extracellular] -> H+ [cytoplasm] + L-valine [extracellular]. antiport: H+ vs L-valine [e]<=>[c], encoded by KLMA_60074.
- H+ [extracellular] + L-valine [extracellular] -> H+ [cytoplasm] + L-valine [cytoplasm]. symport: H+, L-valine [e]=>[c], encoded by KLMA_50507.
- L-valine [cytoplasm] + H+ [extracellular] -> H+ [cytoplasm] + L-valine [extracellular]. antiport: H+ vs L-valine [e]<=>[c], encoded by KLMA_10789.
- H+ [extracellular] + L-valine [extracellular] -> H+ [cytoplasm] + L-valine [cytoplasm]. symport: H+, L-valine [e]=>[c], encoded by KLMA_10532.
- L-valine [cytoplasm] + H+ [extracellular] -> H+ [cytoplasm] + L-valine [extracellular]. antiport: H+ vs L-valine [e]<=>[c], encoded by KLMA_10394.
- H+ [extracellular] + L-valine [extracellular] -> H+ [cytoplasm] + L-valine [cytoplasm]. symport: H+, L-valine [e]=>[c], encoded by KLMA_10386.
- L-valine [cytoplasm] + H+ [extracellular] -> H+ [cytoplasm] + L-valine [extracellular]. antiport: H+ vs L-valine [e]<=>[c], encoded by KLMA_10071.
- H+ [extracellular] + L-valine [extracellular] -> H+ [cytoplasm] + L-valine [cytoplasm]. symport: H+, L-valine [e]=>[c], encoded by KLMA_70384.
- L-valine [cytoplasm] + H+ [extracellular] -> H+ [cytoplasm] + L-valine [extracellular]. antiport: H+ vs L-valine [e]<=>[c], encoded by KLMA_80054.
- H+ [extracellular] + L-valine [extracellular] -> H+ [cytoplasm] + L-valine [cytoplasm]. symport: H+, L-valine [e]=>[c], encoded by KLMA_80006.
- L-valine [cytoplasm] + H+ [extracellular] -> H+ [cytoplasm] + L-valine [extracellular]. antiport: H+ vs L-valine [e]<=>[c], encoded by KLMA_80071.
- H+ [extracellular] + L-valine [extracellular] -> H+ [cytoplasm] + L-valine [cytoplasm]. symport: H+, L-valine [e]=>[c], encoded by KLMA_10102.
- L-valine [cytoplasm] + H+ [extracellular] -> H+ [cytoplasm] + L-valine [extracellular]. antiport: H+ vs L-valine [e]<=>[c], encoded by KLMA_10009.
- H+ [extracellular] + L-valine [extracellular] -> H+ [cytoplasm] + L-valine [cytoplasm]. symport: H+, L-valine [e]=>[c], encoded by KLMA_80007.
- L-valine [cytoplasm] -> L-valine [extracellular]. diffusion: L-valine [e]<=>[c], encoded by KLMA_10311.
- H+ [extracellular] + L-valine [extracellular] -> H+ [cytoplasm] + L-valine [cytoplasm]. symport: H+, L-valine [e]=>[c], encoded by KLMA_60557.
- H+ [extracellular] + L-valine [extracellular] -> H+ [cytoplasm] + L-valine [cytoplasm]. symport: H+, L-valine [e]=>[c], encoded by KLMA_70424.
- H+ [extracellular] + L-valine [extracellular] -> H+ [cytoplasm] + L-valine [cytoplasm]. symport: H+, L-valine [e]=>[c], encoded by KLMA_80233.
- H+ [extracellular] + L-valine [extracellular] -> H+ [cytoplasm] + L-valine [cytoplasm]. symport: H+, L-valine [e]=>[c], encoded by KLMA_70152.
- H+ [extracellular] + L-valine [extracellular] -> H+ [cytoplasm] + L-valine [cytoplasm]. symport: H+, L-valine [e]=>[c], encoded by KLMA_80122.
- H+ [extracellular] + L-valine [extracellular] -> H+ [cytoplasm] + L-valine [cytoplasm]. symport: H+, L-valine [e]=>[c], encoded by KLMA_40123.
- H+ [extracellular] + L-valine [extracellular] -> H+ [cytoplasm] + L-valine [cytoplasm]. symport: H+, L-valine [e]=>[c], encoded by KLMA_10005.
- H+ [cytoplasm] + L-valine [extracellular] -> L-valine [cytoplasm] + H+ [extracellular]. antiport: H+ vs L-valine [e]<=>[c], encoded by KLMA_30001.
- H+ [cytoplasm] + L-valine [extracellular] -> L-valine [cytoplasm] + H+ [extracellular]. antiport: H+ vs L-valine [e]<=>[c], encoded by KLMA_50001.
- H+ [cytoplasm] + L-valine [extracellular] -> L-valine [cytoplasm] + H+ [extracellular]. antiport: H+ vs L-valine [e]<=>[c], encoded by KLMA_60558.
- H+ [cytoplasm] + L-valine [extracellular] -> L-valine [cytoplasm] + H+ [extracellular]. antiport: H+ vs L-valine [e]<=>[c], encoded by KLMA_70001.
- H+ [cytoplasm] + L-valine [extracellular] -> L-valine [cytoplasm] + H+ [extracellular]. antiport: H+ vs L-valine [e]<=>[c], encoded by KLMA_20366.
- H+ [cytoplasm] + L-valine [extracellular] -> L-valine [cytoplasm] + H+ [extracellular]. antiport: H+ vs L-valine [e]<=>[c], encoded by KLMA_30073.
- H+ [cytoplasm] + L-valine [extracellular] -> L-valine [cytoplasm] + H+ [extracellular]. antiport: H+ vs L-valine [e]<=>[c], encoded by KLMA_50233.
- H+ [cytoplasm] + L-valine [extracellular] -> L-valine [cytoplasm] + H+ [extracellular]. antiport: H+ vs L-valine [e]<=>[c], encoded by KLMA_50232.
- H+ [cytoplasm] + L-valine [extracellular] -> L-valine [cytoplasm] + H+ [extracellular]. antiport: H+ vs L-valine [e]<=>[c], encoded by KLMA_10532.
- H+ [cytoplasm] + L-valine [extracellular] -> L-valine [cytoplasm] + H+ [extracellular]. antiport: H+ vs L-valine [e]<=>[c], encoded by KLMA_40096.
- H+ [cytoplasm] + L-valine [extracellular] -> L-valine [cytoplasm] + H+ [extracellular]. antiport: H+ vs L-valine [e]<=>[c], encoded by KLMA_80174.
- H+ [cytoplasm] + L-valine [extracellular] -> L-valine [cytoplasm] + H+ [extracellular]. antiport: H+ vs L-valine [e]<=>[c], encoded by KLMA_20544.
- H+ [cytoplasm] + L-valine [extracellular] -> L-valine [cytoplasm] + H+ [extracellular]. antiport: H+ vs L-valine [e]<=>[c], encoded by KLMA_20151.
- H+ [cytoplasm] + L-valine [extracellular] -> L-valine [cytoplasm] + H+ [extracellular]. antiport: H+ vs L-valine [e]<=>[c], encoded by KLMA_40084.
- H+ [cytoplasm] + L-valine [extracellular] -> L-valine [cytoplasm] + H+ [extracellular]. antiport: H+ vs L-valine [e]<=>[c], encoded by KLMA_50139.
- H+ [cytoplasm] + L-valine [extracellular] -> L-valine [cytoplasm] + H+ [extracellular]. antiport: H+ vs L-valine [e]<=>[c], encoded by KLMA_40123.
- H+ [cytoplasm] + L-valine [extracellular] -> L-valine [cytoplasm] + H+ [extracellular]. antiport: H+ vs L-valine [e]<=>[c], encoded by KLMA_60074.
- H+ [cytoplasm] + L-valine [extracellular] -> L-valine [cytoplasm] + H+ [extracellular]. antiport: H+ vs L-valine [e]<=>[c], encoded by KLMA_10789.
- H+ [cytoplasm] + L-valine [extracellular] -> L-valine [cytoplasm] + H+ [extracellular]. antiport: H+ vs L-valine [e]<=>[c], encoded by KLMA_10394.
- H+ [cytoplasm] + L-valine [extracellular] -> L-valine [cytoplasm] + H+ [extracellular]. antiport: H+ vs L-valine [e]<=>[c], encoded by KLMA_10071.
- H+ [cytoplasm] + L-valine [extracellular] -> L-valine [cytoplasm] + H+ [extracellular]. antiport: H+ vs L-valine [e]<=>[c], encoded by KLMA_80054.
- H+ [cytoplasm] + L-valine [extracellular] -> L-valine [cytoplasm] + H+ [extracellular]. antiport: H+ vs L-valine [e]<=>[c], encoded by KLMA_80071.
- H+ [cytoplasm] + L-valine [extracellular] -> L-valine [cytoplasm] + H+ [extracellular]. antiport: H+ vs L-valine [e]<=>[c], encoded by KLMA_10009.
- L-valine [extracellular] -> L-valine [cytoplasm]. diffusion: L-valine [e]<=>[c], encoded by KLMA_10311.
- ATP [cytoplasm] + H2O [cytoplasm] + laurate [cytoplasm] -> H+ [cytoplasm] + ADP [cytoplasm] + phosphate [cytoplasm] + laurate [extracellular]. active diffusion: laurate [c]=>[e], encoded by KLMA_20644.
- H+ [cytoplasm] + laurate [extracellular] -> laurate [cytoplasm] + H+ [extracellular]. antiport: H+ vs laurate [e]<=>[c], encoded by KLMA_40084.
- ATP [cytoplasm] + H2O [cytoplasm] + laurate [cytoplasm] -> H+ [cytoplasm] + ADP [cytoplasm] + phosphate [cytoplasm] + laurate [extracellular]. active diffusion: laurate [c]=>[e], encoded by KLMA_50118.
- H+ [cytoplasm] + laurate [extracellular] -> laurate [cytoplasm] + H+ [extracellular]. antiport: H+ vs laurate [e]<=>[c], encoded by KLMA_50139.
- ATP [cytoplasm] + H2O [cytoplasm] + laurate [cytoplasm] -> H+ [cytoplasm] + ADP [cytoplasm] + phosphate [cytoplasm] + laurate [extracellular]. active diffusion: laurate [c]=>[e], encoded by KLMA_70191.
- laurate [extracellular] -> laurate [cytoplasm]. diffusion: laurate [e]<=>[c], encoded by KLMA_20691.
- ATP [cytoplasm] + H2O [cytoplasm] + laurate [cytoplasm] -> H+ [cytoplasm] + ADP [cytoplasm] + phosphate [cytoplasm] + laurate [extracellular]. active diffusion: laurate [c]=>[e], encoded by KLMA_10710.
- laurate [extracellular] -> laurate [cytoplasm]. diffusion: laurate [e]<=>[c], encoded by KLMA_60040.
- ATP [cytoplasm] + H2O [cytoplasm] + laurate [cytoplasm] -> H+ [cytoplasm] + ADP [cytoplasm] + phosphate [cytoplasm] + laurate [extracellular]. active diffusion: laurate [c]=>[e], encoded by KLMA_50290.
- laurate [extracellular] -> laurate [cytoplasm]. diffusion: laurate [e]<=>[c], encoded by KLMA_20423.
- laurate [cytoplasm] + H+ [extracellular] -> H+ [cytoplasm] + laurate [extracellular]. antiport: H+ vs laurate [e]<=>[c], encoded by KLMA_40084.
- laurate [extracellular] -> laurate [cytoplasm]. diffusion: laurate [e]<=>[c], encoded by KLMA_20459.
- laurate [cytoplasm] + H+ [extracellular] -> H+ [cytoplasm] + laurate [extracellular]. antiport: H+ vs laurate [e]<=>[c], encoded by KLMA_50139.
- laurate [extracellular] -> laurate [cytoplasm]. diffusion: laurate [e]<=>[c], encoded by KLMA_80367.
- laurate [cytoplasm] -> laurate [extracellular]. diffusion: laurate [e]<=>[c], encoded by KLMA_20691.
- laurate [extracellular] -> laurate [cytoplasm]. diffusion: laurate [e]<=>[c], encoded by KLMA_50592.
- laurate [cytoplasm] -> laurate [extracellular]. diffusion: laurate [e]<=>[c], encoded by KLMA_60040.
- laurate [extracellular] -> laurate [cytoplasm]. diffusion: laurate [e]<=>[c], encoded by KLMA_10712.
- laurate [cytoplasm] -> laurate [extracellular]. diffusion: laurate [e]<=>[c], encoded by KLMA_20423.
- laurate [extracellular] -> laurate [cytoplasm]. diffusion: laurate [e]<=>[c], encoded by KLMA_50274.
- laurate [cytoplasm] -> laurate [extracellular]. diffusion: laurate [e]<=>[c], encoded by KLMA_20459.
- laurate [cytoplasm] -> laurate [extracellular]. diffusion: laurate [e]<=>[c], encoded by KLMA_80367.
- laurate [cytoplasm] -> laurate [extracellular]. diffusion: laurate [e]<=>[c], encoded by KLMA_50592.
- laurate [cytoplasm] -> laurate [extracellular]. diffusion: laurate [e]<=>[c], encoded by KLMA_10712.
- laurate [cytoplasm] -> laurate [extracellular]. diffusion: laurate [e]<=>[c], encoded by KLMA_50274.
- ATP [cytoplasm] + H2O [cytoplasm] + myristate [cytoplasm] -> H+ [cytoplasm] + ADP [cytoplasm] + phosphate [cytoplasm] + myristate [extracellular]. active diffusion: myristate [c]=>[e], encoded by KLMA_20644.
- myristate [extracellular] -> myristate [cytoplasm]. diffusion: myristate [e]<=>[c], encoded by KLMA_20691.
- ATP [cytoplasm] + H2O [cytoplasm] + myristate [cytoplasm] -> H+ [cytoplasm] + ADP [cytoplasm] + phosphate [cytoplasm] + myristate [extracellular]. active diffusion: myristate [c]=>[e], encoded by KLMA_50118.
- myristate [extracellular] -> myristate [cytoplasm]. diffusion: myristate [e]<=>[c], encoded by KLMA_20459.
- ATP [cytoplasm] + H2O [cytoplasm] + myristate [cytoplasm] -> H+ [cytoplasm] + ADP [cytoplasm] + phosphate [cytoplasm] + myristate [extracellular]. active diffusion: myristate [c]=>[e], encoded by KLMA_70191.
- myristate [extracellular] -> myristate [cytoplasm]. diffusion: myristate [e]<=>[c], encoded by KLMA_80367.
- ATP [cytoplasm] + H2O [cytoplasm] + myristate [cytoplasm] -> H+ [cytoplasm] + ADP [cytoplasm] + phosphate [cytoplasm] + myristate [extracellular]. active diffusion: myristate [c]=>[e], encoded by KLMA_10710.
- myristate [extracellular] -> myristate [cytoplasm]. diffusion: myristate [e]<=>[c], encoded by KLMA_50592.
- ATP [cytoplasm] + H2O [cytoplasm] + myristate [cytoplasm] -> H+ [cytoplasm] + ADP [cytoplasm] + phosphate [cytoplasm] + myristate [extracellular]. active diffusion: myristate [c]=>[e], encoded by KLMA_50290.
- myristate [extracellular] -> myristate [cytoplasm]. diffusion: myristate [e]<=>[c], encoded by KLMA_10712.
- H2O [mitochondrion] + ATP [mitochondrion] + myristate [cytoplasm] -> H+ [mitochondrion] + ADP [mitochondrion] + phosphate [mitochondrion] + myristate [mitochondrion]. active diffusion: myristate [c]=>[m], encoded by KLMA_10257.
- H2O [mitochondrion] + ATP [mitochondrion] + myristate [mitochondrion] -> H+ [mitochondrion] + ADP [mitochondrion] + phosphate [mitochondrion] + myristate [cytoplasm]. active diffusion: myristate [m]=>[c], encoded by KLMA_80322.
- H2O [mitochondrion] + ATP [mitochondrion] + myristate [cytoplasm] -> H+ [mitochondrion] + ADP [mitochondrion] + phosphate [mitochondrion] + myristate [mitochondrion]. active diffusion: myristate [c]=>[m], encoded by KLMA_70251.
- H2O [mitochondrion] + ATP [mitochondrion] + myristate [mitochondrion] -> H+ [mitochondrion] + ADP [mitochondrion] + phosphate [mitochondrion] + myristate [cytoplasm]. active diffusion: myristate [m]=>[c], encoded by KLMA_10811.
- H2O [mitochondrion] + ATP [mitochondrion] + myristate [cytoplasm] -> H+ [mitochondrion] + ADP [mitochondrion] + phosphate [mitochondrion] + myristate [mitochondrion]. active diffusion: myristate [c]=>[m], encoded by KLMA_40573.
- H2O [mitochondrion] + ATP [mitochondrion] + myristate [mitochondrion] -> H+ [mitochondrion] + ADP [mitochondrion] + phosphate [mitochondrion] + myristate [cytoplasm]. active diffusion: myristate [m]=>[c], encoded by KLMA_20093.
- myristate [cytoplasm] -> myristate [mitochondrion]. diffusion: myristate [c]=>[m], encoded by KLMA_60104.
- H2O [mitochondrion] + ATP [mitochondrion] + myristate [mitochondrion] -> H+ [mitochondrion] + ADP [mitochondrion] + phosphate [mitochondrion] + myristate [cytoplasm]. active diffusion: myristate [m]=>[c], encoded by KLMA_50087.
- myristate [cytoplasm] -> myristate [extracellular]. diffusion: myristate [e]<=>[c], encoded by KLMA_20691.
- myristate [extracellular] -> myristate [cytoplasm]. diffusion: myristate [e]<=>[c], encoded by KLMA_50274.
- myristate [cytoplasm] -> myristate [extracellular]. diffusion: myristate [e]<=>[c], encoded by KLMA_20459.
- myristate [cytoplasm] -> myristate [extracellular]. diffusion: myristate [e]<=>[c], encoded by KLMA_80367.
- myristate [cytoplasm] -> myristate [extracellular]. diffusion: myristate [e]<=>[c], encoded by KLMA_50592.
- myristate [cytoplasm] -> myristate [extracellular]. diffusion: myristate [e]<=>[c], encoded by KLMA_10712.
- myristate [cytoplasm] -> myristate [extracellular]. diffusion: myristate [e]<=>[c], encoded by KLMA_50274.
- myristate [cytoplasm] -> myristate [mitochondrion]. diffusion: myristate [m]<=>[c], encoded by KLMA_50482.
- H2O [mitochondrion] + ATP [mitochondrion] + myristate [mitochondrion] -> H+ [mitochondrion] + ADP [mitochondrion] + phosphate [mitochondrion] + myristate [cytoplasm]. active diffusion: myristate [m]=>[c], encoded by KLMA_10353.
- H2O [mitochondrion] + ATP [mitochondrion] + myristate [mitochondrion] -> H+ [mitochondrion] + ADP [mitochondrion] + phosphate [mitochondrion] + myristate [cytoplasm]. active diffusion: myristate [m]=>[c], encoded by KLMA_60294.
- H2O [mitochondrion] + ATP [mitochondrion] + myristate [mitochondrion] -> H+ [mitochondrion] + ADP [mitochondrion] + phosphate [mitochondrion] + myristate [cytoplasm]. active diffusion: myristate [m]=>[c], encoded by KLMA_50195.
- H2O [mitochondrion] + ATP [mitochondrion] + myristate [mitochondrion] -> H+ [mitochondrion] + ADP [mitochondrion] + phosphate [mitochondrion] + myristate [cytoplasm]. active diffusion: myristate [m]=>[c], encoded by KLMA_20731.
- H2O [mitochondrion] + ATP [mitochondrion] + myristate [mitochondrion] -> H+ [mitochondrion] + ADP [mitochondrion] + phosphate [mitochondrion] + myristate [cytoplasm]. active diffusion: myristate [m]=>[c], encoded by KLMA_70202.
- H2O [mitochondrion] + ATP [mitochondrion] + myristate [mitochondrion] -> H+ [mitochondrion] + ADP [mitochondrion] + phosphate [mitochondrion] + myristate [cytoplasm]. active diffusion: myristate [m]=>[c], encoded by KLMA_40309.
- H2O [mitochondrion] + ATP [mitochondrion] + myristate [mitochondrion] -> H+ [mitochondrion] + ADP [mitochondrion] + phosphate [mitochondrion] + myristate [cytoplasm]. active diffusion: myristate [m]=>[c], encoded by KLMA_40459.
- H2O [mitochondrion] + ATP [mitochondrion] + myristate [mitochondrion] -> H+ [mitochondrion] + ADP [mitochondrion] + phosphate [mitochondrion] + myristate [cytoplasm]. active diffusion: myristate [m]=>[c], encoded by KLMA_30456.
- H2O [mitochondrion] + ATP [mitochondrion] + myristate [mitochondrion] -> H+ [mitochondrion] + ADP [mitochondrion] + phosphate [mitochondrion] + myristate [cytoplasm]. active diffusion: myristate [m]=>[c], encoded by KLMA_40511.
- H2O [mitochondrion] + ATP [mitochondrion] + myristate [mitochondrion] -> H+ [mitochondrion] + ADP [mitochondrion] + phosphate [mitochondrion] + myristate [cytoplasm]. active diffusion: myristate [m]=>[c], encoded by KLMA_60198.
- H2O [mitochondrion] + ATP [mitochondrion] + myristate [mitochondrion] -> H+ [mitochondrion] + ADP [mitochondrion] + phosphate [mitochondrion] + myristate [cytoplasm]. active diffusion: myristate [m]=>[c], encoded by KLMA_70295.
- H2O [mitochondrion] + ATP [mitochondrion] + myristate [mitochondrion] -> H+ [mitochondrion] + ADP [mitochondrion] + phosphate [mitochondrion] + myristate [cytoplasm]. active diffusion: myristate [m]=>[c], encoded by KLMA_20626.
- H2O [mitochondrion] + ATP [mitochondrion] + myristate [mitochondrion] -> H+ [mitochondrion] + ADP [mitochondrion] + phosphate [mitochondrion] + myristate [cytoplasm]. active diffusion: myristate [m]=>[c], encoded by KLMA_80337.
- H2O [mitochondrion] + ATP [mitochondrion] + myristate [mitochondrion] -> H+ [mitochondrion] + ADP [mitochondrion] + phosphate [mitochondrion] + myristate [cytoplasm]. active diffusion: myristate [m]=>[c], encoded by KLMA_50550.
- H2O [mitochondrion] + ATP [mitochondrion] + myristate [mitochondrion] -> H+ [mitochondrion] + ADP [mitochondrion] + phosphate [mitochondrion] + myristate [cytoplasm]. active diffusion: myristate [m]=>[c], encoded by KLMA_20424.
- myristate [mitochondrion] -> myristate [cytoplasm]. diffusion: myristate [m]<=>[c], encoded by KLMA_50482.
- myristate [mitochondrion] -> myristate [cytoplasm]. diffusion: myristate [m]=>[c], encoded by KLMA_20433.
- ATP [cytoplasm] + H2O [cytoplasm] + nicotinate [cytoplasm] -> H+ [cytoplasm] + ADP [cytoplasm] + phosphate [cytoplasm] + nicotinate [extracellular]. active diffusion: nicotinate [c]=>[e], encoded by KLMA_20471.
- ATP [cytoplasm] + H2O [cytoplasm] + nicotinate [extracellular] -> H+ [cytoplasm] + ADP [cytoplasm] + phosphate [cytoplasm] + nicotinate [cytoplasm]. active diffusion: nicotinate [e]=>[c], encoded by KLMA_10655.
- ATP [cytoplasm] + H2O [cytoplasm] + nicotinate [cytoplasm] -> H+ [cytoplasm] + ADP [cytoplasm] + phosphate [cytoplasm] + nicotinate [extracellular]. active diffusion: nicotinate [c]=>[e], encoded by KLMA_10655.
- ATP [cytoplasm] + H2O [cytoplasm] + nicotinate [extracellular] -> H+ [cytoplasm] + ADP [cytoplasm] + phosphate [cytoplasm] + nicotinate [cytoplasm]. active diffusion: nicotinate [e]=>[c], encoded by KLMA_40244.
- ATP [cytoplasm] + H2O [cytoplasm] + nicotinate [cytoplasm] -> H+ [cytoplasm] + ADP [cytoplasm] + phosphate [cytoplasm] + nicotinate [extracellular]. active diffusion: nicotinate [c]=>[e], encoded by KLMA_40244.
- ATP [cytoplasm] + H2O [cytoplasm] + nicotinate [extracellular] -> H+ [cytoplasm] + ADP [cytoplasm] + phosphate [cytoplasm] + nicotinate [cytoplasm]. active diffusion: nicotinate [e]=>[c], encoded by KLMA_40245.
- ATP [cytoplasm] + H2O [cytoplasm] + nicotinate [cytoplasm] -> H+ [cytoplasm] + ADP [cytoplasm] + phosphate [cytoplasm] + nicotinate [extracellular]. active diffusion: nicotinate [c]=>[e], encoded by KLMA_40245.
- ATP [cytoplasm] + H2O [cytoplasm] + nicotinate [extracellular] -> H+ [cytoplasm] + ADP [cytoplasm] + phosphate [cytoplasm] + nicotinate [cytoplasm]. active diffusion: nicotinate [e]=>[c], encoded by KLMA_10653.
- ATP [cytoplasm] + H2O [cytoplasm] + nicotinate [cytoplasm] -> H+ [cytoplasm] + ADP [cytoplasm] + phosphate [cytoplasm] + nicotinate [extracellular]. active diffusion: nicotinate [c]=>[e], encoded by KLMA_10653.
- H+ [extracellular] + nicotinate [extracellular] -> H+ [cytoplasm] + nicotinate [cytoplasm]. antiport: H+ vs nicotinate [e]<=>[c], encoded by KLMA_20284.
- H+ [cytoplasm] + nicotinate [cytoplasm] -> H+ [extracellular] + nicotinate [extracellular]. antiport: H+ vs nicotinate [e]<=>[c], encoded by KLMA_20284.
- H+ [extracellular] + nicotinate [extracellular] -> H+ [cytoplasm] + nicotinate [cytoplasm]. antiport: H+ vs nicotinate [e]<=>[c], encoded by KLMA_30001.
- H+ [cytoplasm] + nicotinate [cytoplasm] -> H+ [extracellular] + nicotinate [extracellular]. antiport: H+ vs nicotinate [e]<=>[c], encoded by KLMA_30001.
- H+ [extracellular] + nicotinate [extracellular] -> H+ [cytoplasm] + nicotinate [cytoplasm]. antiport: H+ vs nicotinate [e]<=>[c], encoded by KLMA_30601.
- H+ [cytoplasm] + nicotinate [cytoplasm] -> H+ [extracellular] + nicotinate [extracellular]. antiport: H+ vs nicotinate [e]<=>[c], encoded by KLMA_30601.
- H+ [extracellular] + nicotinate [extracellular] -> H+ [cytoplasm] + nicotinate [cytoplasm]. antiport: H+ vs nicotinate [e]<=>[c], encoded by KLMA_30672.
- H+ [cytoplasm] + nicotinate [cytoplasm] -> H+ [extracellular] + nicotinate [extracellular]. antiport: H+ vs nicotinate [e]<=>[c], encoded by KLMA_30672.
- H+ [extracellular] + nicotinate [extracellular] -> H+ [cytoplasm] + nicotinate [cytoplasm]. antiport: H+ vs nicotinate [e]<=>[c], encoded by KLMA_40006.
- H+ [cytoplasm] + nicotinate [cytoplasm] -> H+ [extracellular] + nicotinate [extracellular]. antiport: H+ vs nicotinate [e]<=>[c], encoded by KLMA_40006.
- H+ [extracellular] + nicotinate [extracellular] -> H+ [cytoplasm] + nicotinate [cytoplasm]. antiport: H+ vs nicotinate [e]<=>[c], encoded by KLMA_50001.
- H+ [cytoplasm] + nicotinate [cytoplasm] -> H+ [extracellular] + nicotinate [extracellular]. antiport: H+ vs nicotinate [e]<=>[c], encoded by KLMA_50001.
- H+ [extracellular] + nicotinate [extracellular] -> H+ [cytoplasm] + nicotinate [cytoplasm]. antiport: H+ vs nicotinate [e]<=>[c], encoded by KLMA_50121.
- H+ [cytoplasm] + nicotinate [cytoplasm] -> H+ [extracellular] + nicotinate [extracellular]. antiport: H+ vs nicotinate [e]<=>[c], encoded by KLMA_50121.
- H+ [extracellular] + nicotinate [extracellular] -> H+ [cytoplasm] + nicotinate [cytoplasm]. antiport: H+ vs nicotinate [e]<=>[c], encoded by KLMA_60558.
- H+ [cytoplasm] + nicotinate [cytoplasm] -> H+ [extracellular] + nicotinate [extracellular]. antiport: H+ vs nicotinate [e]<=>[c], encoded by KLMA_60558.
- H+ [extracellular] + nicotinate [extracellular] -> H+ [cytoplasm] + nicotinate [cytoplasm]. antiport: H+ vs nicotinate [e]<=>[c], encoded by KLMA_70001.
- H+ [cytoplasm] + nicotinate [cytoplasm] -> H+ [extracellular] + nicotinate [extracellular]. antiport: H+ vs nicotinate [e]<=>[c], encoded by KLMA_70001.
- H+ [extracellular] + nicotinate [extracellular] -> H+ [cytoplasm] + nicotinate [cytoplasm]. antiport: H+ vs nicotinate [e]<=>[c], encoded by KLMA_50233.
- H+ [cytoplasm] + nicotinate [cytoplasm] -> H+ [extracellular] + nicotinate [extracellular]. antiport: H+ vs nicotinate [e]<=>[c], encoded by KLMA_50233.
- H+ [extracellular] + nicotinate [extracellular] -> H+ [cytoplasm] + nicotinate [cytoplasm]. antiport: H+ vs nicotinate [e]<=>[c], encoded by KLMA_80174.
- H+ [cytoplasm] + nicotinate [cytoplasm] -> H+ [extracellular] + nicotinate [extracellular]. antiport: H+ vs nicotinate [e]<=>[c], encoded by KLMA_80174.
- H+ [extracellular] + nicotinate [extracellular] -> H+ [cytoplasm] + nicotinate [cytoplasm]. antiport: H+ vs nicotinate [e]<=>[c], encoded by KLMA_50332.
- H+ [cytoplasm] + nicotinate [cytoplasm] -> H+ [extracellular] + nicotinate [extracellular]. antiport: H+ vs nicotinate [e]<=>[c], encoded by KLMA_50332.
- H+ [extracellular] + nicotinate [extracellular] -> H+ [cytoplasm] + nicotinate [cytoplasm]. antiport: H+ vs nicotinate [e]<=>[c], encoded by KLMA_80074.
- H+ [cytoplasm] + nicotinate [cytoplasm] -> H+ [extracellular] + nicotinate [extracellular]. antiport: H+ vs nicotinate [e]<=>[c], encoded by KLMA_80074.
- H+ [extracellular] + nicotinate [extracellular] -> H+ [cytoplasm] + nicotinate [cytoplasm]. antiport: H+ vs nicotinate [e]<=>[c], encoded by KLMA_10475.
- H+ [cytoplasm] + nicotinate [cytoplasm] -> H+ [extracellular] + nicotinate [extracellular]. antiport: H+ vs nicotinate [e]<=>[c], encoded by KLMA_10475.
- H+ [extracellular] + nicotinate [extracellular] -> H+ [cytoplasm] + nicotinate [cytoplasm]. antiport: H+ vs nicotinate [e]<=>[c], encoded by KLMA_40096.
- H+ [cytoplasm] + nicotinate [cytoplasm] -> H+ [extracellular] + nicotinate [extracellular]. antiport: H+ vs nicotinate [e]<=>[c], encoded by KLMA_40096.
- H+ [extracellular] + nicotinate [extracellular] -> H+ [cytoplasm] + nicotinate [cytoplasm]. antiport: H+ vs nicotinate [e]<=>[c], encoded by KLMA_20544.
- H+ [cytoplasm] + nicotinate [cytoplasm] -> H+ [extracellular] + nicotinate [extracellular]. antiport: H+ vs nicotinate [e]<=>[c], encoded by KLMA_20544.
- H+ [extracellular] + nicotinate [extracellular] -> H+ [cytoplasm] + nicotinate [cytoplasm]. antiport: H+ vs nicotinate [e]<=>[c], encoded by KLMA_20151.
- H+ [cytoplasm] + nicotinate [cytoplasm] -> H+ [extracellular] + nicotinate [extracellular]. antiport: H+ vs nicotinate [e]<=>[c], encoded by KLMA_20151.
- H+ [extracellular] + nicotinate [extracellular] -> H+ [cytoplasm] + nicotinate [cytoplasm]. antiport: H+ vs nicotinate [e]<=>[c], encoded by KLMA_10831.
- H+ [cytoplasm] + nicotinate [cytoplasm] -> H+ [extracellular] + nicotinate [extracellular]. antiport: H+ vs nicotinate [e]<=>[c], encoded by KLMA_10831.
- H+ [extracellular] + nicotinate [extracellular] -> H+ [cytoplasm] + nicotinate [cytoplasm]. antiport: H+ vs nicotinate [e]<=>[c], encoded by KLMA_40019.
- H+ [cytoplasm] + nicotinate [cytoplasm] -> H+ [extracellular] + nicotinate [extracellular]. antiport: H+ vs nicotinate [e]<=>[c], encoded by KLMA_40019.
- H+ [extracellular] + nicotinate [extracellular] -> H+ [cytoplasm] + nicotinate [cytoplasm]. antiport: H+ vs nicotinate [e]<=>[c], encoded by KLMA_40084.
- H+ [cytoplasm] + nicotinate [cytoplasm] -> H+ [extracellular] + nicotinate [extracellular]. antiport: H+ vs nicotinate [e]<=>[c], encoded by KLMA_40084.
- H+ [extracellular] + nicotinate [extracellular] -> H+ [cytoplasm] + nicotinate [cytoplasm]. antiport: H+ vs nicotinate [e]<=>[c], encoded by KLMA_50139.
- H+ [cytoplasm] + nicotinate [cytoplasm] -> H+ [extracellular] + nicotinate [extracellular]. antiport: H+ vs nicotinate [e]<=>[c], encoded by KLMA_50139.
- H+ [extracellular] + nicotinate [extracellular] -> H+ [cytoplasm] + nicotinate [cytoplasm]. antiport: H+ vs nicotinate [e]<=>[c], encoded by KLMA_10635.
- H+ [cytoplasm] + nicotinate [cytoplasm] -> H+ [extracellular] + nicotinate [extracellular]. antiport: H+ vs nicotinate [e]<=>[c], encoded by KLMA_10635.
- H+ [extracellular] + nicotinate [extracellular] -> H+ [cytoplasm] + nicotinate [cytoplasm]. antiport: H+ vs nicotinate [e]<=>[c], encoded by KLMA_60414.
- H+ [cytoplasm] + nicotinate [cytoplasm] -> H+ [extracellular] + nicotinate [extracellular]. antiport: H+ vs nicotinate [e]<=>[c], encoded by KLMA_60414.
- H+ [extracellular] + nicotinate [extracellular] -> H+ [cytoplasm] + nicotinate [cytoplasm]. antiport: H+ vs nicotinate [e]<=>[c], encoded by KLMA_10789.
- H+ [cytoplasm] + nicotinate [cytoplasm] -> H+ [extracellular] + nicotinate [extracellular]. antiport: H+ vs nicotinate [e]<=>[c], encoded by KLMA_10789.
- H+ [extracellular] + nicotinate [extracellular] -> H+ [cytoplasm] + nicotinate [cytoplasm]. antiport: H+ vs nicotinate [e]<=>[c], encoded by KLMA_10370.
- H+ [cytoplasm] + nicotinate [cytoplasm] -> H+ [extracellular] + nicotinate [extracellular]. antiport: H+ vs nicotinate [e]<=>[c], encoded by KLMA_10370.
- H+ [extracellular] + nicotinate [extracellular] -> H+ [cytoplasm] + nicotinate [cytoplasm]. antiport: H+ vs nicotinate [e]<=>[c], encoded by KLMA_20826.
- H+ [cytoplasm] + nicotinate [cytoplasm] -> H+ [extracellular] + nicotinate [extracellular]. antiport: H+ vs nicotinate [e]<=>[c], encoded by KLMA_20826.
- H+ [extracellular] + nicotinate [extracellular] -> H+ [cytoplasm] + nicotinate [cytoplasm]. antiport: H+ vs nicotinate [e]<=>[c], encoded by KLMA_80071.
- H+ [cytoplasm] + nicotinate [cytoplasm] -> H+ [extracellular] + nicotinate [extracellular]. antiport: H+ vs nicotinate [e]<=>[c], encoded by KLMA_80071.
- H+ [extracellular] + nicotinate [extracellular] -> H+ [cytoplasm] + nicotinate [cytoplasm]. antiport: H+ vs nicotinate [e]<=>[c], encoded by KLMA_20258.
- H+ [cytoplasm] + nicotinate [cytoplasm] -> H+ [extracellular] + nicotinate [extracellular]. antiport: H+ vs nicotinate [e]<=>[c], encoded by KLMA_20258.
- H+ [extracellular] + nicotinate [extracellular] -> H+ [cytoplasm] + nicotinate [cytoplasm]. antiport: H+ vs nicotinate [e]<=>[c], encoded by KLMA_10009.
- H+ [cytoplasm] + nicotinate [cytoplasm] -> H+ [extracellular] + nicotinate [extracellular]. antiport: H+ vs nicotinate [e]<=>[c], encoded by KLMA_10009.
- ATP [cytoplasm] + H2O [cytoplasm] + nitric oxide [cytoplasm] -> H+ [cytoplasm] + ADP [cytoplasm] + phosphate [cytoplasm] + nitric oxide [extracellular]. active diffusion: nitric oxide [c]=>[e], encoded by KLMA_20471.
- ATP [cytoplasm] + H2O [cytoplasm] + nitric oxide [extracellular] -> H+ [cytoplasm] + ADP [cytoplasm] + phosphate [cytoplasm] + nitric oxide [cytoplasm]. active diffusion: nitric oxide [e]=>[c], encoded by KLMA_10655.
- ATP [cytoplasm] + H2O [cytoplasm] + nitric oxide [cytoplasm] -> H+ [cytoplasm] + ADP [cytoplasm] + phosphate [cytoplasm] + nitric oxide [extracellular]. active diffusion: nitric oxide [c]=>[e], encoded by KLMA_10655.
- ATP [cytoplasm] + H2O [cytoplasm] + nitric oxide [extracellular] -> H+ [cytoplasm] + ADP [cytoplasm] + phosphate [cytoplasm] + nitric oxide [cytoplasm]. active diffusion: nitric oxide [e]=>[c], encoded by KLMA_40244.
- ATP [cytoplasm] + H2O [cytoplasm] + nitric oxide [cytoplasm] -> H+ [cytoplasm] + ADP [cytoplasm] + phosphate [cytoplasm] + nitric oxide [extracellular]. active diffusion: nitric oxide [c]=>[e], encoded by KLMA_40244.
- ATP [cytoplasm] + H2O [cytoplasm] + nitric oxide [extracellular] -> H+ [cytoplasm] + ADP [cytoplasm] + phosphate [cytoplasm] + nitric oxide [cytoplasm]. active diffusion: nitric oxide [e]=>[c], encoded by KLMA_40245.
- ATP [cytoplasm] + H2O [cytoplasm] + nitric oxide [cytoplasm] -> H+ [cytoplasm] + ADP [cytoplasm] + phosphate [cytoplasm] + nitric oxide [extracellular]. active diffusion: nitric oxide [c]=>[e], encoded by KLMA_40245.
- ATP [cytoplasm] + H2O [cytoplasm] + nitric oxide [extracellular] -> H+ [cytoplasm] + ADP [cytoplasm] + phosphate [cytoplasm] + nitric oxide [cytoplasm]. active diffusion: nitric oxide [e]=>[c], encoded by KLMA_10653.
- ATP [cytoplasm] + H2O [cytoplasm] + nitric oxide [cytoplasm] -> H+ [cytoplasm] + ADP [cytoplasm] + phosphate [cytoplasm] + nitric oxide [extracellular]. active diffusion: nitric oxide [c]=>[e], encoded by KLMA_10653.
- H+ [cytoplasm] + nitric oxide [extracellular] -> H+ [extracellular] + nitric oxide [cytoplasm]. antiport: H+ vs nitric oxide [e]<=>[c], encoded by KLMA_30001.
- H+ [extracellular] + nitric oxide [cytoplasm] -> H+ [cytoplasm] + nitric oxide [extracellular]. antiport: H+ vs nitric oxide [e]<=>[c], encoded by KLMA_30001.
- H+ [cytoplasm] + nitric oxide [extracellular] -> H+ [extracellular] + nitric oxide [cytoplasm]. antiport: H+ vs nitric oxide [e]<=>[c], encoded by KLMA_50001.
- H+ [extracellular] + nitric oxide [cytoplasm] -> H+ [cytoplasm] + nitric oxide [extracellular]. antiport: H+ vs nitric oxide [e]<=>[c], encoded by KLMA_50001.
- H+ [cytoplasm] + nitric oxide [extracellular] -> H+ [extracellular] + nitric oxide [cytoplasm]. antiport: H+ vs nitric oxide [e]<=>[c], encoded by KLMA_50327.
- H+ [extracellular] + nitric oxide [cytoplasm] -> H+ [cytoplasm] + nitric oxide [extracellular]. antiport: H+ vs nitric oxide [e]<=>[c], encoded by KLMA_50327.
- H+ [cytoplasm] + nitric oxide [extracellular] -> H+ [extracellular] + nitric oxide [cytoplasm]. antiport: H+ vs nitric oxide [e]<=>[c], encoded by KLMA_60558.
- H+ [extracellular] + nitric oxide [cytoplasm] -> H+ [cytoplasm] + nitric oxide [extracellular]. antiport: H+ vs nitric oxide [e]<=>[c], encoded by KLMA_60558.
- H+ [cytoplasm] + nitric oxide [extracellular] -> H+ [extracellular] + nitric oxide [cytoplasm]. antiport: H+ vs nitric oxide [e]<=>[c], encoded by KLMA_70001.
- H+ [extracellular] + nitric oxide [cytoplasm] -> H+ [cytoplasm] + nitric oxide [extracellular]. antiport: H+ vs nitric oxide [e]<=>[c], encoded by KLMA_70001.
- H+ [cytoplasm] + nitric oxide [extracellular] -> H+ [extracellular] + nitric oxide [cytoplasm]. antiport: H+ vs nitric oxide [e]<=>[c], encoded by KLMA_50233.
- H+ [extracellular] + nitric oxide [cytoplasm] -> H+ [cytoplasm] + nitric oxide [extracellular]. antiport: H+ vs nitric oxide [e]<=>[c], encoded by KLMA_50233.
- H+ [cytoplasm] + nitric oxide [extracellular] -> H+ [extracellular] + nitric oxide [cytoplasm]. antiport: H+ vs nitric oxide [e]<=>[c], encoded by KLMA_30276.
- H+ [extracellular] + nitric oxide [cytoplasm] -> H+ [cytoplasm] + nitric oxide [extracellular]. antiport: H+ vs nitric oxide [e]<=>[c], encoded by KLMA_30276.
- H+ [cytoplasm] + nitric oxide [extracellular] -> H+ [extracellular] + nitric oxide [cytoplasm]. antiport: H+ vs nitric oxide [e]<=>[c], encoded by KLMA_40096.
- H+ [extracellular] + nitric oxide [cytoplasm] -> H+ [cytoplasm] + nitric oxide [extracellular]. antiport: H+ vs nitric oxide [e]<=>[c], encoded by KLMA_40096.
- H+ [cytoplasm] + nitric oxide [extracellular] -> H+ [extracellular] + nitric oxide [cytoplasm]. antiport: H+ vs nitric oxide [e]<=>[c], encoded by KLMA_20544.

Subsystem: Transport